Amino sugar and nucleotide sugar metabolism in Latilactobacillus curvatus
Subsystem of Lactobacillus curvatus NRIC0822 (Tjmoutinho/Lactobacillus), a genome-scale metabolic model of Latilactobacillus curvatus. It holds 14 reactions and 13 genes.
The model file names no subsystems; reactions are grouped by the subsystem or pathway that their identifiers have in BiGG, VMH, KEGG or MetaCyc, so a group may be only a fragment of its pathway.

reaction | equation | compartment | EC | gene rule | PMID
CDP-3,6-dideoxy-D-glucose 2-epimerase | CDPparatose ⇌ CDPtyvelose | cytosol | 5.1.3.10 | 28038_._10_._peg_._279 or 28038_._10_._peg_._280 | -
N-Acetyl-D-glucosamine-6-phosphate amidohydrolase | H2O + N-Acetyl-D-glucosamine 6-phosphate ⇌ Acetate + D-Glucosamine phosphate | cytosol | 3.5.1.25 | 28038_._10_._peg_._1764 | -
D-glucosamine-6-phosphate aminohydrolase (ketol isomerizing) | H2O + D-Glucosamine phosphate → NH3 + D-fructose-6-phosphate | cytosol | 3.5.99.6 | 28038_._10_._peg_._1452 | -
ATP:D-glucosamine 6-phosphotransferase | ATP + GLUM ⇌ ADP + H+ + D-Glucosamine phosphate | cytosol | 2.7.1.1, 2.7.1.8 | 28038_._10_._peg_._327 | -
D-Glucosamine 1-phosphate 1,6-phosphomutase | D-Glucosamine1-phosphate ⇌ D-Glucosamine phosphate | cytosol | 5.4.2.10 | 28038_._10_._peg_._1294 or 28038_._10_._peg_._1382 | -
UDP-N-acetylmuramate:NADP+ oxidoreductase | NADP + UDP-MurNAc ⇌ NADPH + H+ + UDP-N-acetylglucosamine enolpyruvate | cytosol | 1.1.1.158, 1.3.1.98 | 28038_._10_._peg_._958 | -
Phosphoenolpyruvate:UDP-N-acetyl-D-glucosamine 1-carboxyvinyl-transferase | UDP-N-acetylglucosamine + Phosphoenolpyruvate ⇌ Phosphate + UDP-N-acetylglucosamine enolpyruvate | cytosol | 2.5.1.7 | 28038_._10_._peg_._1570 or 28038_._10_._peg_._1871 | -
Acetyl-CoA:D-glucosamine-1-phosphate N-acetyltransferase | Acetyl-CoA + D-Glucosamine1-phosphate → CoA + H+ + N-Acetyl-D-glucosamine1-phosphate | cytosol | 2.3.1.157 | 28038_._10_._peg_._1883 and 28038_._10_._peg_._1883 | -
UTP:N-acetyl-alpha-D-glucosamine-1-phosphate uridylyltransferase | UTP + N-Acetyl-D-glucosamine1-phosphate ⇌ PPi + UDP-N-acetylglucosamine | cytosol | 2.7.7.23 | 28038_._10_._peg_._1883 and 28038_._10_._peg_._1883 | -
UDP-N-acetyl-D-glucosamine 2-epimerase | H2O + UDP-N-acetylglucosamine → UDP + N-Acetyl-D-mannosamine | cytosol | 3.2.1.183, 5.1.3.14 | 28038_._10_._peg_._279 or 28038_._10_._peg_._280 | -
ATP:N-acyl-D-mannosamine 6-phosphotransferase | ATP + N-Acetyl-D-mannosamine ⇌ ADP + H+ + N-Acetylmannosamine 6-phosphate | cytosol | 2.7.1.60 | 28038_._10_._peg_._557 | -
UDP-N-acetyl-D-glucosamine 2-epimerase | UDP-N-acetylglucosamine ⇌ UDP-N-acetyl-D-mannosamine | cytosol | 5.1.3.14 | 28038_._10_._peg_._279 or 28038_._10_._peg_._280 | -
UDP-N-acetyl-D-glucosamine 4-epimerase | UDP-N-acetylglucosamine → UDP-N-acetyl-D-galactosamine | cytosol | 5.1.3.2, 5.1.3.7 | - | -
ATP:D-galacturonate 1-phosphotransferase | ATP + D-Galacturonate ⇌ ADP + H+ + D-Galacturonate 1-phosphate | cytosol | 2.7.1.44 | 28038_._10_._peg_._1200 | -

Genes: 28038_._10_._peg_._279, 28038_._10_._peg_._280, 28038_._10_._peg_._1764, 28038_._10_._peg_._557, 28038_._10_._peg_._1452, 28038_._10_._peg_._327, 28038_._10_._peg_._958, 28038_._10_._peg_._1570, 28038_._10_._peg_._1871, 28038_._10_._peg_._1883, 28038_._10_._peg_._1200, 28038_._10_._peg_._1294, 28038_._10_._peg_._1382